Fatty acid metabolism - Nissabacter sp. SGAir0207
KEGG pathway nig01212
Organism: Nissabacter sp. SGAir0207 (Prokaryotes > Bacteria > Enterobacteria > Nissabacter)
Genes are placed on KEGG's reference pathway by orthology. The organism may not use every step.
Class: Pathway map

[Fatty acid biosynthesis, elongation (module M00083, complete in this genome)]
Step 1: Acetyl-[acyl-carrier protein] + Malonyl-[acyl-carrier protein] => Acetoacetyl-[acp]. Acetyl-[acyl-carrier protein] + Malonyl-[acyl-carrier protein] <=> Acetoacetyl-[acp] + CO2 + Acyl-carrier protein (R04355, EC 2.3.1.179, 2.3.1.41). Catalysed by 3-oxoacyl-[acyl-carrier-protein] synthase I: C1N62_04790; 3-oxoacyl-[acyl-carrier-protein] synthase II: fabF (C1N62_03030), C1N62_10145.
Step 2: Acetoacetyl-[acp] => (3R)-3-Hydroxybutanoyl-[acyl-carrier protein]. (3R)-3-Hydroxybutanoyl-[acyl-carrier protein] + NADP+ <=> Acetoacetyl-[acp] + NADPH + H+ (R04533, EC 1.1.1.100). Catalysed by 3-oxoacyl-[acyl-carrier protein] reductase: C1N62_10155, C1N62_13130, C1N62_17730.
Step 3: (3R)-3-Hydroxybutanoyl-[acyl-carrier protein] => But-2-enoyl-[acyl-carrier protein]. (3R)-3-Hydroxybutanoyl-[acyl-carrier protein] <=> But-2-enoyl-[acyl-carrier protein] + H2O (R04428, EC 4.2.1.59). Catalysed by 3-hydroxyacyl-[acyl-carrier protein] dehydratase / trans-2-decenoyl-[acyl-carrier protein] isomerase: C1N62_10640; 3-hydroxyacyl-[acyl-carrier-protein] dehydratase: fabZ (C1N62_03375).
Step 4: But-2-enoyl-[acyl-carrier protein] => Butyryl-[acp]. Butyryl-[acp] + NAD+ <=> But-2-enoyl-[acyl-carrier protein] + NADH + H+ (R04429, EC 1.3.1.9). Catalysed by enoyl-[acyl-carrier protein] reductase I: fabI (C1N62_09175). Alternatively: Butyryl-[acp] + NADP+ <=> But-2-enoyl-[acyl-carrier protein] + NADPH + H+ (R04430, EC 1.3.1.10). Catalysed by enoyl-[acyl-carrier protein] reductase I: fabI.
Step 5: Butyryl-[acp] + Malonyl-[acyl-carrier protein] => 3-Oxohexanoyl-[acp]. Butyryl-[acp] + Malonyl-[acyl-carrier protein] <=> 3-Oxohexanoyl-[acp] + CO2 + Acyl-carrier protein (R04952, EC 2.3.1.179, 2.3.1.41). Catalysed by 3-oxoacyl-[acyl-carrier-protein] synthase I: C1N62_04790; 3-oxoacyl-[acyl-carrier-protein] synthase II: fabF, C1N62_10145.
Step 6: 3-Oxohexanoyl-[acp] => (3R)-3-Hydroxyhexanoyl-[acyl-carrier protein]. (3R)-3-Hydroxyhexanoyl-[acyl-carrier protein] + NADP+ <=> 3-Oxohexanoyl-[acp] + NADPH + H+ (R04953, EC 1.1.1.100). Catalysed by 3-oxoacyl-[acyl-carrier protein] reductase: C1N62_10155, C1N62_13130, C1N62_17730.
Step 7: (3R)-3-Hydroxyhexanoyl-[acyl-carrier protein] => trans-Hex-2-enoyl-[acp]. (3R)-3-Hydroxyhexanoyl-[acyl-carrier protein] <=> trans-Hex-2-enoyl-[acp] + H2O (R04954, EC 4.2.1.59). Catalysed by 3-hydroxyacyl-[acyl-carrier protein] dehydratase / trans-2-decenoyl-[acyl-carrier protein] isomerase: C1N62_10640; 3-hydroxyacyl-[acyl-carrier-protein] dehydratase: fabZ.
Step 8: trans-Hex-2-enoyl-[acp] => Hexanoyl-[acp]. Hexanoyl-[acp] + NAD+ <=> trans-Hex-2-enoyl-[acp] + NADH + H+ (R04955, EC 1.3.1.9). Catalysed by enoyl-[acyl-carrier protein] reductase I: fabI. Alternatively: Hexanoyl-[acp] + NADP+ <=> trans-Hex-2-enoyl-[acp] + NADPH + H+ (R04956, EC 1.3.1.10). Catalysed by enoyl-[acyl-carrier protein] reductase I: fabI.
Step 9: Hexanoyl-[acp] + Malonyl-[acyl-carrier protein] => 3-Oxooctanoyl-[acp]. Hexanoyl-[acp] + Malonyl-[acyl-carrier protein] <=> 3-Oxooctanoyl-[acp] + CO2 + Acyl-carrier protein (R04957, EC 2.3.1.179, 2.3.1.41). Catalysed by 3-oxoacyl-[acyl-carrier-protein] synthase I: C1N62_04790; 3-oxoacyl-[acyl-carrier-protein] synthase II: fabF, C1N62_10145.
Step 10: 3-Oxooctanoyl-[acp] => (3R)-3-Hydroxyoctanoyl-[acyl-carrier protein]. (3R)-3-Hydroxyoctanoyl-[acyl-carrier protein] + NADP+ <=> 3-Oxooctanoyl-[acp] + NADPH + H+ (R04536, EC 1.1.1.100). Catalysed by 3-oxoacyl-[acyl-carrier protein] reductase: C1N62_10155, C1N62_13130, C1N62_17730.
Step 11: (3R)-3-Hydroxyoctanoyl-[acyl-carrier protein] => trans-Oct-2-enoyl-[acp]. (3R)-3-Hydroxyoctanoyl-[acyl-carrier protein] <=> trans-Oct-2-enoyl-[acp] + H2O (R04537, EC 4.2.1.59). Catalysed by 3-hydroxyacyl-[acyl-carrier protein] dehydratase / trans-2-decenoyl-[acyl-carrier protein] isomerase: C1N62_10640; 3-hydroxyacyl-[acyl-carrier-protein] dehydratase: fabZ.
Step 12: trans-Oct-2-enoyl-[acp] => Octanoyl-[acp]. Octanoyl-[acp] + NAD+ <=> trans-Oct-2-enoyl-[acp] + NADH + H+ (R04958, EC 1.3.1.9). Catalysed by enoyl-[acyl-carrier protein] reductase I: fabI. Alternatively: Octanoyl-[acp] + NADP+ <=> trans-Oct-2-enoyl-[acp] + NADPH + H+ (R04959, EC 1.3.1.10). Catalysed by enoyl-[acyl-carrier protein] reductase I: fabI.
Step 13: Octanoyl-[acp] + Malonyl-[acyl-carrier protein] => 3-Oxodecanoyl-[acp]. Octanoyl-[acp] + Malonyl-[acyl-carrier protein] <=> 3-Oxodecanoyl-[acp] + CO2 + Acyl-carrier protein (R04960, EC 2.3.1.179, 2.3.1.41). Catalysed by 3-oxoacyl-[acyl-carrier-protein] synthase I: C1N62_04790; 3-oxoacyl-[acyl-carrier-protein] synthase II: fabF, C1N62_10145.
Step 14: 3-Oxodecanoyl-[acp] => (3R)-3-Hydroxydecanoyl-[acyl-carrier protein]. (3R)-3-Hydroxydecanoyl-[acyl-carrier protein] + NADP+ <=> 3-Oxodecanoyl-[acp] + NADPH (R04534, EC 1.1.1.100). Catalysed by 3-oxoacyl-[acyl-carrier protein] reductase: C1N62_10155, C1N62_13130, C1N62_17730.
Step 15: (3R)-3-Hydroxydecanoyl-[acyl-carrier protein] => trans-Dec-2-enoyl-[acp]. (3R)-3-Hydroxydecanoyl-[acyl-carrier protein] <=> trans-Dec-2-enoyl-[acp] + H2O (R04535, EC 4.2.1.59). Catalysed by 3-hydroxyacyl-[acyl-carrier protein] dehydratase / trans-2-decenoyl-[acyl-carrier protein] isomerase: C1N62_10640; 3-hydroxyacyl-[acyl-carrier-protein] dehydratase: fabZ.
Step 16: trans-Dec-2-enoyl-[acp] => Decanoyl-[acp]. Decanoyl-[acp] + NAD+ <=> trans-Dec-2-enoyl-[acp] + NADH + H+ (R04961, EC 1.3.1.9). Catalysed by enoyl-[acyl-carrier protein] reductase I: fabI. Alternatively: Decanoyl-[acp] + NADP+ <=> trans-Dec-2-enoyl-[acp] + NADPH + H+ (R04962, EC 1.3.1.10). Catalysed by enoyl-[acyl-carrier protein] reductase I: fabI.
Step 17: Decanoyl-[acp] + Malonyl-[acyl-carrier protein] => 3-Oxododecanoyl-[acp]. Decanoyl-[acp] + Malonyl-[acyl-carrier protein] <=> 3-Oxododecanoyl-[acp] + CO2 + Acyl-carrier protein (R04963, EC 2.3.1.179, 2.3.1.41). Catalysed by 3-oxoacyl-[acyl-carrier-protein] synthase I: C1N62_04790; 3-oxoacyl-[acyl-carrier-protein] synthase II: fabF, C1N62_10145.
Step 18: 3-Oxododecanoyl-[acp] => (3R)-3-Hydroxydodecanoyl-[acyl-carrier protein]. (3R)-3-Hydroxydodecanoyl-[acyl-carrier protein] + NADP+ <=> 3-Oxododecanoyl-[acp] + NADPH + H+ (R04964, EC 1.1.1.100). Catalysed by 3-oxoacyl-[acyl-carrier protein] reductase: C1N62_10155, C1N62_13130, C1N62_17730.
Step 19: (3R)-3-Hydroxydodecanoyl-[acyl-carrier protein] => trans-Dodec-2-enoyl-[acp]. (3R)-3-Hydroxydodecanoyl-[acyl-carrier protein] <=> trans-Dodec-2-enoyl-[acp] + H2O (R04965, EC 4.2.1.59). Catalysed by 3-hydroxyacyl-[acyl-carrier protein] dehydratase / trans-2-decenoyl-[acyl-carrier protein] isomerase: C1N62_10640; 3-hydroxyacyl-[acyl-carrier-protein] dehydratase: fabZ.
Step 20: trans-Dodec-2-enoyl-[acp] => Dodecanoyl-[acyl-carrier protein]. Dodecanoyl-[acyl-carrier protein] + NAD+ <=> trans-Dodec-2-enoyl-[acp] + NADH + H+ (R04724, EC 1.3.1.9). Catalysed by enoyl-[acyl-carrier protein] reductase I: fabI. Alternatively: Dodecanoyl-[acyl-carrier protein] + NADP+ <=> trans-Dodec-2-enoyl-[acp] + NADPH + H+ (R04725, EC 1.3.1.10). Catalysed by enoyl-[acyl-carrier protein] reductase I: fabI.
Step 21: Dodecanoyl-[acyl-carrier protein] + Malonyl-[acyl-carrier protein] => 3-Oxotetradecanoyl-[acp]. Dodecanoyl-[acyl-carrier protein] + Malonyl-[acyl-carrier protein] <=> 3-Oxotetradecanoyl-[acp] + CO2 + Acyl-carrier protein (R04726, EC 2.3.1.179, 2.3.1.41). Catalysed by 3-oxoacyl-[acyl-carrier-protein] synthase I: C1N62_04790; 3-oxoacyl-[acyl-carrier-protein] synthase II: fabF, C1N62_10145.
Step 22: 3-Oxotetradecanoyl-[acp] => (3R)-3-Hydroxytetradecanoyl-[acyl-carrier protein]. (3R)-3-Hydroxytetradecanoyl-[acyl-carrier protein] + NADP+ <=> 3-Oxotetradecanoyl-[acp] + NADPH + H+ (R04566, EC 1.1.1.100). Catalysed by 3-oxoacyl-[acyl-carrier protein] reductase: C1N62_10155, C1N62_13130, C1N62_17730.
Step 23: (3R)-3-Hydroxytetradecanoyl-[acyl-carrier protein] => trans-Tetradec-2-enoyl-[acp]. (3R)-3-Hydroxytetradecanoyl-[acyl-carrier protein] <=> trans-Tetradec-2-enoyl-[acp] + H2O (R04568, EC 4.2.1.59). Catalysed by 3-hydroxyacyl-[acyl-carrier protein] dehydratase / trans-2-decenoyl-[acyl-carrier protein] isomerase: C1N62_10640; 3-hydroxyacyl-[acyl-carrier-protein] dehydratase: fabZ.
Step 24: trans-Tetradec-2-enoyl-[acp] => Tetradecanoyl-[acp]. Tetradecanoyl-[acp] + NAD+ <=> trans-Tetradec-2-enoyl-[acp] + NADH + H+ (R04966, EC 1.3.1.9). Catalysed by enoyl-[acyl-carrier protein] reductase I: fabI. Alternatively: Tetradecanoyl-[acp] + NADP+ <=> trans-Tetradec-2-enoyl-[acp] + NADPH + H+ (R04967, EC 1.3.1.10). Catalysed by enoyl-[acyl-carrier protein] reductase I: fabI.
Step 25: Tetradecanoyl-[acp] + Malonyl-[acyl-carrier protein] => 3-Oxohexadecanoyl-[acp]. Tetradecanoyl-[acp] + Malonyl-[acyl-carrier protein] <=> 3-Oxohexadecanoyl-[acp] + CO2 + Acyl-carrier protein (R04968, EC 2.3.1.179, 2.3.1.41). Catalysed by 3-oxoacyl-[acyl-carrier-protein] synthase I: C1N62_04790; 3-oxoacyl-[acyl-carrier-protein] synthase II: fabF, C1N62_10145.
Step 26: 3-Oxohexadecanoyl-[acp] => (3R)-3-Hydroxypalmitoyl-[acyl-carrier protein]. (3R)-3-Hydroxypalmitoyl-[acyl-carrier protein] + NADP+ <=> 3-Oxohexadecanoyl-[acp] + NADPH + H+ (R04543, EC 1.1.1.100). Catalysed by 3-oxoacyl-[acyl-carrier protein] reductase: C1N62_10155, C1N62_13130, C1N62_17730.
Step 27: (3R)-3-Hydroxypalmitoyl-[acyl-carrier protein] => trans-Hexadec-2-enoyl-[acp]. (3R)-3-Hydroxypalmitoyl-[acyl-carrier protein] <=> trans-Hexadec-2-enoyl-[acp] + H2O (R04544, EC 4.2.1.59). Catalysed by 3-hydroxyacyl-[acyl-carrier protein] dehydratase / trans-2-decenoyl-[acyl-carrier protein] isomerase: C1N62_10640; 3-hydroxyacyl-[acyl-carrier-protein] dehydratase: fabZ.
Step 28: trans-Hexadec-2-enoyl-[acp] => Hexadecanoyl-[acp]. Hexadecanoyl-[acp] + NAD+ <=> trans-Hexadec-2-enoyl-[acp] + NADH + H+ (R04969, EC 1.3.1.9). Catalysed by enoyl-[acyl-carrier protein] reductase I: fabI. Alternatively: Hexadecanoyl-[acp] + NADP+ <=> trans-Hexadec-2-enoyl-[acp] + NADPH + H+ (R04970, EC 1.3.1.10). Catalysed by enoyl-[acyl-carrier protein] reductase I: fabI.

[beta-Oxidation (module M00087, complete in this genome)]
Step 1: Palmitoyl-CoA => trans-Hexadec-2-enoyl-CoA. Palmitoyl-CoA + FAD <=> trans-Hexadec-2-enoyl-CoA + FADH2 (R01279, EC 1.3.99.-). Catalysed by acyl-CoA dehydrogenase: fadE (C1N62_13240).
Step 2: trans-Hexadec-2-enoyl-CoA <=> (S)-3-Hydroxyhexadecanoyl-CoA. (S)-3-Hydroxyhexadecanoyl-CoA <=> trans-Hexadec-2-enoyl-CoA + H2O (R04738, EC 4.2.1.17). Catalysed by 3-hydroxyacyl-CoA dehydrogenase / enoyl-CoA hydratase / 3-hydroxybutyryl-CoA epimerase: fadJ (C1N62_04740); 3-hydroxyacyl-CoA dehydrogenase / enoyl-CoA hydratase / 3-hydroxybutyryl-CoA epimerase / enoyl-CoA isomerase: C1N62_16150.
Step 3: (S)-3-Hydroxyhexadecanoyl-CoA <=> 3-Oxopalmitoyl-CoA. (S)-3-Hydroxyhexadecanoyl-CoA + NAD+ <=> 3-Oxopalmitoyl-CoA + NADH + H+ (R04737, EC 1.1.1.35). Catalysed by 3-hydroxyacyl-CoA dehydrogenase / enoyl-CoA hydratase / 3-hydroxybutyryl-CoA epimerase: fadJ; 3-hydroxyacyl-CoA dehydrogenase / enoyl-CoA hydratase / 3-hydroxybutyryl-CoA epimerase / enoyl-CoA isomerase: C1N62_16150.
Step 4: 3-Oxopalmitoyl-CoA <=> Tetradecanoyl-CoA + Acetyl-CoA. Tetradecanoyl-CoA + Acetyl-CoA <=> CoA + 3-Oxopalmitoyl-CoA (R03991, EC 2.3.1.16). Catalysed by acetyl-CoA acyltransferase: C1N62_04735, fadA (C1N62_16155).
Step 5: Tetradecanoyl-CoA => trans-Tetradec-2-enoyl-CoA. Tetradecanoyl-CoA + FAD <=> trans-Tetradec-2-enoyl-CoA + FADH2 (R03990, EC 1.3.99.-). Catalysed by acyl-CoA dehydrogenase: fadE.
Step 6: trans-Tetradec-2-enoyl-CoA <=> (S)-3-Hydroxytetradecanoyl-CoA. (S)-3-Hydroxytetradecanoyl-CoA <=> trans-Tetradec-2-enoyl-CoA + H2O (R04740, EC 4.2.1.17). Catalysed by 3-hydroxyacyl-CoA dehydrogenase / enoyl-CoA hydratase / 3-hydroxybutyryl-CoA epimerase: fadJ; 3-hydroxyacyl-CoA dehydrogenase / enoyl-CoA hydratase / 3-hydroxybutyryl-CoA epimerase / enoyl-CoA isomerase: C1N62_16150.
Step 7: (S)-3-Hydroxytetradecanoyl-CoA <=> 3-Oxotetradecanoyl-CoA. (S)-3-Hydroxytetradecanoyl-CoA + NAD+ <=> 3-Oxotetradecanoyl-CoA + NADH (R04739, EC 1.1.1.35). Catalysed by 3-hydroxyacyl-CoA dehydrogenase / enoyl-CoA hydratase / 3-hydroxybutyryl-CoA epimerase: fadJ; 3-hydroxyacyl-CoA dehydrogenase / enoyl-CoA hydratase / 3-hydroxybutyryl-CoA epimerase / enoyl-CoA isomerase: C1N62_16150.
Step 8: 3-Oxotetradecanoyl-CoA <=> Lauroyl-CoA + Acetyl-CoA. Lauroyl-CoA + Acetyl-CoA <=> CoA + 3-Oxotetradecanoyl-CoA (R03858, EC 2.3.1.16). Catalysed by acetyl-CoA acyltransferase: C1N62_04735, fadA.
Step 9: Lauroyl-CoA => 2-trans-Dodecenoyl-CoA. Lauroyl-CoA + FAD <=> 2-trans-Dodecenoyl-CoA + FADH2 (R03857, EC 1.3.99.-). Catalysed by acyl-CoA dehydrogenase: fadE.
Step 10: 2-trans-Dodecenoyl-CoA <=> (S)-3-Hydroxydodecanoyl-CoA. (S)-3-Hydroxydodecanoyl-CoA <=> 2-trans-Dodecenoyl-CoA + H2O (R04170, EC 4.2.1.17). Catalysed by 3-hydroxyacyl-CoA dehydrogenase / enoyl-CoA hydratase / 3-hydroxybutyryl-CoA epimerase: fadJ; 3-hydroxyacyl-CoA dehydrogenase / enoyl-CoA hydratase / 3-hydroxybutyryl-CoA epimerase / enoyl-CoA isomerase: C1N62_16150.
Step 11: (S)-3-Hydroxydodecanoyl-CoA <=> 3-Oxododecanoyl-CoA. (S)-3-Hydroxydodecanoyl-CoA + NAD+ <=> 3-Oxododecanoyl-CoA + NADH + H+ (R04741, EC 1.1.1.35). Catalysed by 3-hydroxyacyl-CoA dehydrogenase / enoyl-CoA hydratase / 3-hydroxybutyryl-CoA epimerase: fadJ; 3-hydroxyacyl-CoA dehydrogenase / enoyl-CoA hydratase / 3-hydroxybutyryl-CoA epimerase / enoyl-CoA isomerase: C1N62_16150.
Step 12: 3-Oxododecanoyl-CoA <=> Decanoyl-CoA + Acetyl-CoA. Decanoyl-CoA + Acetyl-CoA <=> CoA + 3-Oxododecanoyl-CoA (R04742, EC 2.3.1.16). Catalysed by acetyl-CoA acyltransferase: C1N62_04735, fadA.
Step 13: Decanoyl-CoA => trans-Dec-2-enoyl-CoA. Decanoyl-CoA + FAD <=> trans-Dec-2-enoyl-CoA + FADH2 (R04754, EC 1.3.99.-). Catalysed by acyl-CoA dehydrogenase: fadE.
Step 14: trans-Dec-2-enoyl-CoA <=> (S)-Hydroxydecanoyl-CoA. (S)-Hydroxydecanoyl-CoA <=> trans-Dec-2-enoyl-CoA + H2O (R04744, EC 4.2.1.17). Catalysed by 3-hydroxyacyl-CoA dehydrogenase / enoyl-CoA hydratase / 3-hydroxybutyryl-CoA epimerase: fadJ; 3-hydroxyacyl-CoA dehydrogenase / enoyl-CoA hydratase / 3-hydroxybutyryl-CoA epimerase / enoyl-CoA isomerase: C1N62_16150.
Step 15: (S)-Hydroxydecanoyl-CoA <=> 3-Oxodecanoyl-CoA. Reaction R04743. No gene is listed for this step.
Step 16: 3-Oxodecanoyl-CoA <=> Octanoyl-CoA + Acetyl-CoA. Octanoyl-CoA + Acetyl-CoA <=> CoA + 3-Oxodecanoyl-CoA (R03778, EC 2.3.1.16). Catalysed by acetyl-CoA acyltransferase: C1N62_04735, fadA.
Step 17: Octanoyl-CoA => trans-Oct-2-enoyl-CoA. Octanoyl-CoA + FAD <=> trans-Oct-2-enoyl-CoA + FADH2 (R03777, EC 1.3.99.-). Catalysed by acyl-CoA dehydrogenase: fadE.
Step 18: trans-Oct-2-enoyl-CoA <=> (S)-3-Hydroxyoctanoyl-CoA. (S)-3-Hydroxyoctanoyl-CoA <=> trans-Oct-2-enoyl-CoA + H2O (R04746, EC 4.2.1.17). Catalysed by 3-hydroxyacyl-CoA dehydrogenase / enoyl-CoA hydratase / 3-hydroxybutyryl-CoA epimerase: fadJ; 3-hydroxyacyl-CoA dehydrogenase / enoyl-CoA hydratase / 3-hydroxybutyryl-CoA epimerase / enoyl-CoA isomerase: C1N62_16150.
Step 19: (S)-3-Hydroxyoctanoyl-CoA <=> 3-Oxooctanoyl-CoA. (S)-3-Hydroxyoctanoyl-CoA + NAD+ <=> 3-Oxooctanoyl-CoA + NADH + H+ (R04745, EC 1.1.1.35). Catalysed by 3-hydroxyacyl-CoA dehydrogenase / enoyl-CoA hydratase / 3-hydroxybutyryl-CoA epimerase: fadJ; 3-hydroxyacyl-CoA dehydrogenase / enoyl-CoA hydratase / 3-hydroxybutyryl-CoA epimerase / enoyl-CoA isomerase: C1N62_16150.
Step 20: 3-Oxooctanoyl-CoA <=> Hexanoyl-CoA + Acetyl-CoA. Hexanoyl-CoA + Acetyl-CoA <=> CoA + 3-Oxooctanoyl-CoA (R04747, EC 2.3.1.16). Catalysed by acetyl-CoA acyltransferase: C1N62_04735, fadA.
Step 21: Hexanoyl-CoA => trans-Hex-2-enoyl-CoA. Hexanoyl-CoA + FAD <=> trans-Hex-2-enoyl-CoA + FADH2 (R04751, EC 1.3.99.-). Catalysed by acyl-CoA dehydrogenase: fadE.
Step 22: trans-Hex-2-enoyl-CoA <=> (S)-Hydroxyhexanoyl-CoA. (S)-Hydroxyhexanoyl-CoA <=> trans-Hex-2-enoyl-CoA + H2O (R04749, EC 4.2.1.17). Catalysed by 3-hydroxyacyl-CoA dehydrogenase / enoyl-CoA hydratase / 3-hydroxybutyryl-CoA epimerase: fadJ; 3-hydroxyacyl-CoA dehydrogenase / enoyl-CoA hydratase / 3-hydroxybutyryl-CoA epimerase / enoyl-CoA isomerase: C1N62_16150.
Step 23: (S)-Hydroxyhexanoyl-CoA <=> 3-Oxohexanoyl-CoA. (S)-Hydroxyhexanoyl-CoA + NAD+ <=> 3-Oxohexanoyl-CoA + NADH + H+ (R04748, EC 1.1.1.35). Catalysed by 3-hydroxyacyl-CoA dehydrogenase / enoyl-CoA hydratase / 3-hydroxybutyryl-CoA epimerase: fadJ; 3-hydroxyacyl-CoA dehydrogenase / enoyl-CoA hydratase / 3-hydroxybutyryl-CoA epimerase / enoyl-CoA isomerase: C1N62_16150.
Step 24: 3-Oxohexanoyl-CoA <=> Butanoyl-CoA + Acetyl-CoA. Acetyl-CoA + Butanoyl-CoA <=> CoA + 3-Oxohexanoyl-CoA (R01177, EC 2.3.1.16). Catalysed by acetyl-CoA acyltransferase: C1N62_04735, fadA.
Step 25: Butanoyl-CoA <=> Crotonoyl-CoA. Butanoyl-CoA + FAD <=> FADH2 + Crotonoyl-CoA (R01175, EC 1.3.99.-). Catalysed by acyl-CoA dehydrogenase: fadE.
Step 26: Crotonoyl-CoA <=> (S)-3-Hydroxybutanoyl-CoA. (S)-3-Hydroxybutanoyl-CoA <=> Crotonoyl-CoA + H2O (R03026, EC 4.2.1.17). Catalysed by 3-hydroxyacyl-CoA dehydrogenase / enoyl-CoA hydratase / 3-hydroxybutyryl-CoA epimerase: fadJ; 3-hydroxyacyl-CoA dehydrogenase / enoyl-CoA hydratase / 3-hydroxybutyryl-CoA epimerase / enoyl-CoA isomerase: C1N62_16150.
Step 27: (S)-3-Hydroxybutanoyl-CoA <=> Acetoacetyl-CoA. (S)-3-Hydroxybutanoyl-CoA + NAD+ <=> Acetoacetyl-CoA + NADH + H+ (R01975, EC 1.1.1.35). Catalysed by 3-hydroxyacyl-CoA dehydrogenase / enoyl-CoA hydratase / 3-hydroxybutyryl-CoA epimerase: fadJ; 3-hydroxyacyl-CoA dehydrogenase / enoyl-CoA hydratase / 3-hydroxybutyryl-CoA epimerase / enoyl-CoA isomerase: C1N62_16150.
Step 28: Acetoacetyl-CoA <=> Acetyl-CoA. 2 Acetyl-CoA <=> CoA + Acetoacetyl-CoA (R00238, EC 2.3.1.16). Catalysed by acetyl-CoA acyltransferase: C1N62_04735, fadA.

[Fatty acid biosynthesis, initiation (module M00082, complete in this genome)]
Step 1: Acetyl-CoA => Malonyl-CoA. ATP + Acetyl-CoA + HCO3- <=> ADP + Orthophosphate + Malonyl-CoA (R00742, EC 6.4.1.2). Catalysed by acetyl-CoA carboxylase, biotin carboxylase subunit: accC (C1N62_15535); acetyl-CoA carboxylase carboxyl transferase subunit alpha: C1N62_03400; acetyl-CoA carboxylase carboxyl transferase subunit beta: C1N62_04860; acetyl-CoA carboxylase biotin carboxyl carrier protein: C1N62_15530.
Step 2: Malonyl-CoA => Malonyl-[acyl-carrier protein]. Malonyl-CoA + Acyl-carrier protein <=> CoA + Malonyl-[acyl-carrier protein] (R01626, EC 2.3.1.39). Catalysed by [acyl-carrier-protein] S-malonyltransferase: fabD (C1N62_10160).
Step 3: From the substrate of step 1: Acetyl-CoA => Acetyl-[acyl-carrier protein]. Reaction R01624. No gene is listed for this step.
Step 4: Acetyl-[acyl-carrier protein] + Malonyl-[acyl-carrier protein] => Acetoacetyl-[acp]. Reaction R04355 (C1N62_04790, fabF, C1N62_10145), as in step 1 of module M00083.
  Alternative to steps 3-4: Acetyl-CoA + Malonyl-[acyl-carrier protein] => Acetoacetyl-[acp]. Acetyl-CoA + Malonyl-[acyl-carrier protein] <=> Acetoacetyl-[acp] + CoA + CO2 (R10707, EC 2.3.1.180). Catalysed by 3-oxoacyl-[acyl-carrier-protein] synthase III: C1N62_10165.

[Further reactions]
  Hexadecanoic acid => Palmitoyl-CoA. ATP + Hexadecanoic acid + CoA <=> AMP + Palmitoyl-CoA + Diphosphate (R01280, EC 6.2.1.3). Catalysed by long-chain-fatty-acid---CoA ligase: C1N62_07720.
  Hexadecanoyl-[acp] => 3-Oxostearoyl-[acp]. Hexadecanoyl-[acp] + Malonyl-[acyl-carrier protein] <=> 3-Oxostearoyl-[acp] + Acyl-carrier protein + CO2 (R07762, EC 2.3.1.179, 2.3.1.41). Catalysed by 3-oxoacyl-[acyl-carrier-protein] synthase I: C1N62_04790; 3-oxoacyl-[acyl-carrier-protein] synthase II: fabF, C1N62_10145.
  3-Oxostearoyl-[acp] => (3R)-3-Hydroxyoctadecanoyl-[acyl-carrier protein]. 3-Oxostearoyl-[acp] + NADPH + H+ <=> (3R)-3-Hydroxyoctadecanoyl-[acyl-carrier protein] + NADP+ (R07763, EC 1.1.1.100). Catalysed by 3-oxoacyl-[acyl-carrier protein] reductase: C1N62_10155, C1N62_13130, C1N62_17730.
  (3R)-3-Hydroxyoctadecanoyl-[acyl-carrier protein] => (2E)-Octadecenoyl-[acp]. (3R)-3-Hydroxyoctadecanoyl-[acyl-carrier protein] <=> (2E)-Octadecenoyl-[acp] + H2O (R07764, EC 2.3.1.-, 4.2.1.-). Catalysed by 3-hydroxyacyl-[acyl-carrier-protein] dehydratase: fabZ.
  (2E)-Octadecenoyl-[acp] => Octadecanoyl-[acyl-carrier protein]. (2E)-Octadecenoyl-[acp] + NADH + H+ <=> Octadecanoyl-[acyl-carrier protein] + NAD+ (R07765, EC 1.3.1.9). Catalysed by enoyl-[acyl-carrier protein] reductase I: fabI.

[Modules complete in this genome]
  beta-Oxidation, acyl-CoA synthesis (M00086)
  Fatty acid biosynthesis, initiation (M00082)
  Fatty acid biosynthesis, elongation (M00083)
  beta-Oxidation (M00087)
